2-Oxocarboxylic acid metabolism - Neoarius graeffei (lesser salmon catfish)
KEGG pathway ngra01210
Organism: Neoarius graeffei (lesser salmon catfish) (Eukaryotes > Animals > Fishes > Siluriformes)
Genes are placed on KEGG's reference pathway by orthology. The organism may not use every step.
Class: Pathway map

## Citrate cycle, first carbon oxidation, oxaloacetate => 2-oxoglutarate (module M00010, complete in this genome)
1. Oxaloacetate + Acetyl-CoA => Citrate. Citrate + CoA <=> Acetyl-CoA + H2O + Oxaloacetate (R00351, EC 2.3.3.1). Catalysed by citrate synthase: cs (132896473).
2. Citrate => Isocitrate. Citrate <=> cis-Aconitate + H2O (R01325, EC 4.2.1.3). Catalysed by aconitate hydratase: aco1 (132894856), aco2 (132898303). Then: Isocitrate <=> cis-Aconitate + H2O (R01900, EC 4.2.1.3). Catalysed by aconitate hydratase: aco1, aco2. Alternatively: Citrate <=> Isocitrate (R01324, EC 4.2.1.3). Catalysed by aconitate hydratase: aco1, aco2.
3. Isocitrate => 2-Oxoglutarate. Isocitrate + NADP+ <=> Oxalosuccinate + NADPH + H+ (R01899, EC 1.1.1.42). Catalysed by isocitrate dehydrogenase: idh2 (132888074), idh1 (132891608). Then: Oxalosuccinate <=> 2-Oxoglutarate + CO2 (R00268, EC 1.1.1.42). Catalysed by isocitrate dehydrogenase: idh2, idh1. Alternatively: Isocitrate + NADP+ <=> 2-Oxoglutarate + CO2 + NADPH + H+ (R00267, EC 1.1.1.42). Catalysed by isocitrate dehydrogenase: idh2, idh1. Alternatively: Isocitrate + NAD+ <=> 2-Oxoglutarate + CO2 + NADH + H+ (R00709, EC 1.1.1.41). Catalysed by isocitrate dehydrogenase (NAD+): idh3a (132881878), idh3b (132895271), idh3g (132896524), 132896927.

## Further reactions
  3-Methyl-2-oxobutanoic acid <=> L-Valine. L-Valine + 2-Oxoglutarate <=> 3-Methyl-2-oxobutanoic acid + L-Glutamate (R01214, EC 2.6.1.42). Catalysed by branched-chain amino acid aminotransferase: bcat2 (132868927), bcat1 (132869921).
  (S)-3-Methyl-2-oxopentanoic acid <=> L-Isoleucine. L-Isoleucine + 2-Oxoglutarate <=> (S)-3-Methyl-2-oxopentanoic acid + L-Glutamate (R02199, EC 2.6.1.42). Catalysed by branched-chain amino acid aminotransferase: bcat2, bcat1.
  L-Glutamate => N-Acetyl-L-glutamate. Acetyl-CoA + L-Glutamate <=> CoA + N-Acetyl-L-glutamate (R00259, EC 2.3.1.1). Catalysed by N-acetylglutamate synthase: nags (132868674).
  N-Acetylornithine => L-Ornithine. N-Acetylornithine + H2O <=> Acetate + L-Ornithine (R00669, EC 3.5.1.14). Catalysed by aminoacylase: 132874248.
  2-Oxoglutarate <=> L-Glutamate. L-Alanine + 2-Oxoglutarate <=> Pyruvate + L-Glutamate (R00258, EC 2.6.1.2). Catalysed by alanine transaminase: gpt (132871851), gpt2 (132875216), 132885747, 132889406, si:ch211-217a12.1 (132897470).
  Links 2-Oxoglutarate + L-Phenylalanine and L-Glutamate + Phenylpyruvate. L-Phenylalanine + 2-Oxoglutarate <=> Phenylpyruvate + L-Glutamate (R00694, EC 2.6.1.1). Catalysed by aspartate aminotransferase, cytoplasmic: got1 (132889416), got1l1 (132892880); aspartate aminotransferase, mitochondrial: got2a (132888029).
  Links 2-Oxoglutarate + L-Tyrosine and L-Glutamate + 3-(4-Hydroxyphenyl)pyruvate. L-Tyrosine + 2-Oxoglutarate <=> 3-(4-Hydroxyphenyl)pyruvate + L-Glutamate (R00734, EC 2.6.1.1). Catalysed by aspartate aminotransferase, cytoplasmic: got1, got1l1; aspartate aminotransferase, mitochondrial: got2a.
  2-Oxoglutarate => Succinyl-CoA. 2-Oxoglutarate + CoA + NAD+ <=> Succinyl-CoA + CO2 + NADH + H+ (R08549, EC 1.2.1.105). Catalysed by 2-oxoglutarate dehydrogenase E1 component: ogdhb (132873109), ogdhl (132888871), ogdha (132892820); dihydrolipoyl dehydrogenase: dldh (132881839); 2-oxoglutarate dehydrogenase E2 component (dihydrolipoamide succinyltransferase): dlst (132894598).
  2-Oxoadipate => Glutaryl-CoA. 2-Oxoadipate + CoA + NAD+ <=> Glutaryl-CoA + CO2 + NADH + H+ (R01933, EC 1.2.1.-). Catalysed by dihydrolipoyl dehydrogenase: dldh; 2-oxoglutarate dehydrogenase E2 component (dihydrolipoamide succinyltransferase): dlst; 2-oxoadipate dehydrogenase E1 component: 132881718.
  2-Oxoadipate <=> L-2-Aminoadipate. L-2-Aminoadipate + 2-Oxoglutarate <=> 2-Oxoadipate + L-Glutamate (R01939, EC 2.6.1.39). Catalysed by kynurenine/2-aminoadipate aminotransferase: aadat (132898255).
  Pyruvate => Acetyl-CoA. Pyruvate + CoA + NAD+ <=> Acetyl-CoA + CO2 + NADH + H+ (R00209, EC 1.2.1.104). Catalysed by pyruvate dehydrogenase E1 component subunit alpha: pdha1b (132867069), pdha1a (132875889); pyruvate dehydrogenase E1 component subunit beta: pdhb (132874407); dihydrolipoyl dehydrogenase: dldh; pyruvate dehydrogenase E2 component (dihydrolipoyllysine-residue acetyltransferase): dlat (132895470).
  3-Methyl-2-oxobutanoic acid => 2-Methylpropanoyl-CoA. 3-Methyl-2-oxobutanoic acid + CoA + NAD+ <=> 2-Methylpropanoyl-CoA + CO2 + NADH + H+ (R01210, EC 1.2.1.25). Catalysed by 2-oxoisovalerate dehydrogenase E1 component subunit alpha: bckdha (132887764); 2-oxoisovalerate dehydrogenase E1 component subunit beta: bckdhb (132887011); dihydrolipoyl dehydrogenase: dldh; 2-oxoisovalerate dehydrogenase E2 component (dihydrolipoyl transacylase): dbt (132898829).
  2-Oxobutanoate <=> (S)-2-Aminobutanoate. (S)-2-Aminobutanoate + 2-Oxoglutarate <=> 2-Oxobutanoate + L-Glutamate (R10991, EC 2.6.1.42). Catalysed by branched-chain amino acid aminotransferase: bcat2, bcat1.
  2-Oxobutanoate <=> (S)-2-Aminobutanoate. L-Alanine + 2-Oxobutanoate <=> Pyruvate + (S)-2-Aminobutanoate (R10992, EC 2.6.1.44). Catalysed by alanine-glyoxylate transaminase / (R)-3-amino-2-methylpropionate-pyruvate transaminase: agxt2 (132894844).
  (S)-3-Methyl-2-oxopentanoic acid => (S)-2-Methylbutanoyl-CoA. (S)-3-Methyl-2-oxopentanoic acid + CoA + NAD+ <=> (S)-2-Methylbutanoyl-CoA + CO2 + NADH + H+ (R03171, EC 1.2.1.25). Catalysed by 2-oxoisovalerate dehydrogenase E1 component subunit alpha: bckdha; 2-oxoisovalerate dehydrogenase E1 component subunit beta: bckdhb; dihydrolipoyl dehydrogenase: dldh; 2-oxoisovalerate dehydrogenase E2 component (dihydrolipoyl transacylase): dbt.
  Oxaloacetate <=> L-Aspartate. L-Aspartate + 2-Oxoglutarate <=> Oxaloacetate + L-Glutamate (R00355, EC 2.6.1.1). Catalysed by aspartate aminotransferase, cytoplasmic: got1, got1l1; aspartate aminotransferase, mitochondrial: got2a.
  4-Methyl-2-oxopentanoate <=> L-Leucine. L-Leucine + 2-Oxoglutarate <=> 4-Methyl-2-oxopentanoate + L-Glutamate (R01090, EC 2.6.1.42). Catalysed by branched-chain amino acid aminotransferase: bcat2, bcat1.
  4-Methyl-2-oxopentanoate => 3-Methylbutanoyl-CoA. 4-Methyl-2-oxopentanoate + CoA + NAD+ <=> 3-Methylbutanoyl-CoA + CO2 + NADH + H+ (R01651, EC 1.2.1.25). Catalysed by 2-oxoisovalerate dehydrogenase E1 component subunit alpha: bckdha; 2-oxoisovalerate dehydrogenase E1 component subunit beta: bckdhb; dihydrolipoyl dehydrogenase: dldh; 2-oxoisovalerate dehydrogenase E2 component (dihydrolipoyl transacylase): dbt.
  L-Alanine <=> Pyruvate. L-Alanine + Glyoxylate <=> Pyruvate + Glycine (R00369, EC 2.6.1.44). Catalysed by alanine-glyoxylate transaminase / (R)-3-amino-2-methylpropionate-pyruvate transaminase: agxt2; alanine-glyoxylate transaminase / serine-glyoxylate transaminase / serine-pyruvate transaminase: agxtb (132864808).
  Links 2-Oxo-5-methylthiopentanoic acid and Homomethionine. 2-Oxo-5-methylthiopentanoic acid + L-Amino acid <=> Homomethionine + 2-Oxo acid (R08622, EC 2.6.1.-). Catalysed by branched-chain amino acid aminotransferase: bcat2, bcat1.
  Links 2-Oxo-6-methylthiohexanoic acid and Dihomomethionine. 2-Oxo-6-methylthiohexanoic acid + L-Amino acid <=> Dihomomethionine + 2-Oxo acid (R08626, EC 2.6.1.-). Catalysed by branched-chain amino acid aminotransferase: bcat2, bcat1.

## Modules complete in this genome
  Lysine degradation, lysine => saccharopine => acetoacetyl-CoA (M00032)
  Citrate cycle, first carbon oxidation, oxaloacetate => 2-oxoglutarate (M00010)
  Pyruvate oxidation, pyruvate => acetyl-CoA (M00307)
